One subsystem of Staphylococcus aureus subsp. aureus N315 (4less/SysBioProject), a genome-scale metabolic model of Staphylococcus aureus subsp. aureus N315: 5 reactions and 4 genes.

1. Choline dehydrogenase, EC 1.1.1, 1.1.1.1
   Choline + Nicotinamide adenine dinucleotide => Betaine aldehyde + H+ + Nicotinamide adenine dinucleotide - reduced  (cytosol)
   Genes: SA_RS13760

2. Betaine-aldehyde dehydrogenase, EC 1.2.1.8
   Betaine aldehyde + H2O + Nicotinamide adenine dinucleotide => Glycine betaine + 2 H+ + Nicotinamide adenine dinucleotide - reduced  (cytosol)
   Genes: SA_RS13765

3. Betaine-aldehyde dehydrogenase, EC 1.2.1.8
   Betaine aldehyde + H2O + Nicotinamide adenine dinucleotide phosphate => Glycine betaine + 2 H+ + Nicotinamide adenine dinucleotide phosphate - reduced  (cytosol)
   Genes: SA_RS13765

4. Succinyldiaminopimelate transaminase, EC 2.6.1.17
   2-Oxoglutarate + N-Succinyl-LL-2,6-diaminoheptanedioate <=> L-Glutamate + N-Succinyl-2-L-amino-6-oxoheptanedioate  (cytosol)
   Genes: SA_RS13450

5. N-acetylglutamate synthase, EC 2.3.1.1
   Acetyl-CoA + L-Glutamate => N-Acetyl-L-glutamate + Coenzyme A + H+  (cytosol)
   Genes: SA_RS01060

Genes: SA_RS01060, SA_RS13765, SA_RS13760, SA_RS13450

Subsystem: Other Amino Acid Metabolism